978_or_mb1_mdr_rdr_dp_mb2_lib_bz_fix (JorgeAEP/JorgeEspejel_MasterThesis): Methionine Metabolism
Organism: an organism or community that the file does not name
15 reactions and 14 genes.
The model file names no subsystems; reactions are grouped by the subsystem or pathway that their identifiers have in BiGG, VMH, KEGG or MetaCyc, so a group may be only a fragment of its pathway.

reaction | equation | compartment | EC | gene rule | PMID
Homoserine O-succinyltransferase | L-Homoserine + Succinyl-CoA -> CoA + O-Succinyl-L-homoserine | cytosol | 2.3.1.46 | - | -
O-succinylhomoserine lyase (L-cysteine) | L-Cysteine + O-Succinyl-L-homoserine -> L-Cystathionine + H+ + Succinate | cytosol | 2.5.1.48 | JMOCGI_03911 | -
Cystathionine b-lyase | L-Cystathionine + H2O -> L-Homocysteine + Ammonium + Pyruvate | cytosol | 4.4.1.8 | JMOCGI_02492 | -
Adenosylhomocysteinase | S-Adenosyl-L-homocysteine + H2O <-> Adenosine + L-Homocysteine | cytosol | 3.3.1.1 | JMOCGI_01207 | -
Cystathionine beta synthase | L-Homocysteine + L-Serine -> L-Cystathionine + H2O | cytosol | 4.2.1.22 | JMOCGI_01064 or JMOCGI_03874 | -
Homocysteine S-methyltransferase | S-Adenosyl-L-methionine + L-Homocysteine -> S-Adenosyl-L-homocysteine + H+ + L-Methionine | cytosol | 2.1.1.10 | JMOCGI_03299 or JMOCGI_04616 | -
Cytosine 5 methyltransferase | S-Adenosyl-L-methionine + Cytosine <-> 5-Methylcytosine + S-Adenosyl-L-homocysteine + H+ | cytosol | 2.1.1.37 | JMOCGI_00483 | -
Methionine adenosyltransferase | ATP + H2O + L-Methionine -> S-Adenosyl-L-methionine + Phosphate + Diphosphate | cytosol | 2.5.1.6 | JMOCGI_04943 | -
Methionine oxidation (spontaneous) | Hydrogen peroxide + L-Methionine -> H2O + L-Methionine Sulfoxide | cytosol | - | none (spontaneous) | -
L-methionine-S-oxide reductase | L-Methionine Sulfoxide + Reduced thioredoxin -> H2O + L-Methionine + Oxidized thioredoxin | cytosol | 1.8.4.13, 1.8.4.14 | JMOCGI_02535 or JMOCGI_03910 or JMOCGI_03920 or (JMOCGI_02535 and JMOCGI_03910) or (JMOCGI_03910 and JMOCGI_03920) | -
Methionine oxidation 2 (spontaneous) | Hydrogen peroxide + L-Methionine -> H2O + L-methionine-R-sulfoxide | cytosol | - | none (spontaneous) | -
L-methionine-R-sulfoxide reductase | L-methionine-R-sulfoxide + Reduced thioredoxin -> H2O + L-Methionine + Oxidized thioredoxin | cytosol | 1.8.4.14 | JMOCGI_02535 or JMOCGI_03812 or JMOCGI_03910 or JMOCGI_03920 or (JMOCGI_02535 and JMOCGI_03910) or (JMOCGI_03910 and JMOCGI_03920) | -
Methionine synthase | 5-Methyltetrahydrofolate + L-Homocysteine -> H+ + L-Methionine + 5,6,7,8-Tetrahydrofolate | cytosol | 2.1.1.13 | JMOCGI_00176 | -
O-succinylhomoserine lyase (H2S) | Hydrogen sulfide + O-Succinyl-L-homoserine <-> H+ + L-Homocysteine + Succinate | cytosol | 2.5.1.-, 2.5.1.48 | - | -
O succinylhomoserine lyase  elimination   reversible | H2O + O-Succinyl-L-homoserine -> 2-Oxobutanoate + H+ + Ammonium + Succinate | cytosol | 2.5.1.48, 4.2.99.9 | JMOCGI_03911 | -

Genes: JMOCGI_01207, JMOCGI_02492, JMOCGI_01064, JMOCGI_03874, JMOCGI_00483, JMOCGI_03299, JMOCGI_04616, JMOCGI_04943, JMOCGI_00176, JMOCGI_02535, JMOCGI_03910, JMOCGI_03920, JMOCGI_03812, JMOCGI_03911